Pathway: Metabolic pathways - Bacillus licheniformis ATCC 14580 (part 8 of 8)
KEGG pathway bli01100
Organism: Bacillus licheniformis ATCC 14580 (Prokaryotes > Bacteria > Bacilli > Bacillus)
The steps and any description are KEGG's general ones. This genome's genes are matched to them by orthology.

Further reactions
  (R)-Malate <=> Pyruvate. (R)-Malate + NAD+ <=> Pyruvate + CO2 + NADH + H+ (R00215, EC 1.1.1.83). Catalysed by tartrate dehydrogenase/decarboxylase / D-malate dehydrogenase: ycsA (BL03389).
  4-Hydroxy-2-oxoglutarate <=> Glyoxylate. 4-Hydroxy-2-oxoglutarate <=> Pyruvate + Glyoxylate (R00470, EC 4.1.3.42). Catalysed by 2-dehydro-3-deoxyphosphogluconate aldolase / (4S)-4-hydroxy-2-oxoglutarate aldolase: kdgA, BL03850.
  L-Asparagine <=> L-Aspartate. L-Asparagine + H2O <=> L-Aspartate + Ammonia (R00485, EC 3.5.1.1). Catalysed by L-asparaginase: ansZA (BL02224), ansA (BL05377).
  L-Asparagine <=> L-Aspartate. ATP + L-Aspartate + L-Glutamine + H2O <=> AMP + Diphosphate + L-Asparagine + L-Glutamate (R00578, EC 6.3.5.4). Catalysed by asparagine synthase (glutamine-hydrolysing): asnB (BL00002), asnO (BL01342), BL05361.
  ITP <=> IMP. ITP + H2O <=> IMP + Diphosphate (R00720, EC 3.6.1.66). Catalysed by XTP/dITP diphosphohydrolase: ysnA.
  ITP <=> IDP. ATP + IDP <=> ADP + ITP (R00722, EC 2.7.4.6). Catalysed by nucleoside-diphosphate kinase: ndk.
  Ethanol <=> Acetaldehyde. Ethanol + NADP+ <=> Acetaldehyde + NADPH + H+ (R00746, EC 1.1.1.2). Catalysed by alcohol dehydrogenase (NADP+): adhA (BL05196).
  Ethanol <=> Acetaldehyde. Ethanol + NAD+ <=> Acetaldehyde + NADH + H+ (R00754, EC 1.1.1.1). Catalysed by S-(hydroxymethyl)glutathione dehydrogenase / alcohol dehydrogenase: adhB; acetaldehyde dehydrogenase / alcohol dehydrogenase: BL00199.
  Maltose 6'-phosphate <=> D-Glucose 6-phosphate. H2O + Maltose 6'-phosphate <=> D-Glucose + D-Glucose 6-phosphate (R00838, EC 3.2.1.122). Catalysed by maltose-6'-phosphate glucosidase: glvA.
  D-Ribose <=> D-Ribose 5-phosphate. ATP + D-Ribose <=> ADP + D-Ribose 5-phosphate (R01051, EC 2.7.1.15). Catalysed by ribokinase: rbsK (BL02439).
  ADP-ribose <=> D-Ribose 5-phosphate. ADP-ribose + H2O <=> AMP + D-Ribose 5-phosphate (R01054, EC 3.6.1.13, 3.6.1.-). Catalysed by ADP-ribose diphosphatase: nudF (BL05253).
  Butanal <=> Butanoyl-CoA. Butanal + CoA + NAD+ <=> Butanoyl-CoA + NADH + H+ (R01172, EC 1.2.1.10). Catalysed by acetaldehyde dehydrogenase / alcohol dehydrogenase: BL00199.
  Butanoylphosphate <=> Butanoyl-CoA. Butanoyl-CoA + Orthophosphate <=> CoA + Butanoylphosphate (R01174, EC 2.3.1.19). Catalysed by phosphate butyryltransferase: ptb (BL01500).
  2-Oxosuccinamate <=> Oxaloacetate. 2-Oxosuccinamate + H2O <=> Oxaloacetate + Ammonia (R00348, EC 3.5.1.3). Catalysed by omega-amidase: mtnU.
  Acyl-[acyl-carrier protein] <=> trans-2,3-Dehydroacyl-[acyl-carrier protein]. Acyl-[acyl-carrier protein] + NADP+ <=> trans-2,3-Dehydroacyl-[acyl-carrier protein] + NADPH + H+ (R01404, EC 1.3.1.10, 1.3.1.104). Catalysed by enoyl-[acyl-carrier protein] reductase I: fabI; enoyl-[acyl-carrier protein] reductase III: fabL.
  1,4-beta-D-Xylan <=> D-Xylose. D-Xylose + 1,4-beta-D-Xylan <=> 1,4-beta-D-Xylan + H2O (R01433, EC 3.2.1.37). Catalysed by xylan 1,4-beta-xylosidase: xynB (BL03023).
  D-Xylose <=> D-Xylulose (R01432, EC 5.3.1.5). Catalysed by xylose isomerase: xylA.
  Cob(I)alamin <=> Cobamide coenzyme. ATP + Cob(I)alamin <=> Triphosphate + Cobamide coenzyme (R01492, EC 2.5.1.17). Catalysed by cob(I)alamin adenosyltransferase: yvqK.
  Deoxycytidine <=> dCMP. dCMP + H2O <=> Deoxycytidine + Orthophosphate (R01664, EC 3.1.3.5). Catalysed by 5'-nucleotidase: yunD; 2',3'-cyclic-nucleotide 2'-phosphodiesterase / 3'-nucleotidase / 5'-nucleotidase: yfkN.
  Deoxycytidine <=> dCMP. ATP + Deoxycytidine <=> ADP + dCMP (R01666, EC 2.7.1.74). Catalysed by deoxyadenosine/deoxycytidine kinase: dck.
  Butanoylphosphate <=> Butanoic acid. ATP + Butanoic acid <=> ADP + Butanoylphosphate (R01688, EC 2.7.2.7). Catalysed by butyrate kinase: buk (BL01502).
  Butanoic acid <=> Butanoyl-CoA. Butanoyl-CoA + Acetate <=> Butanoic acid + Acetyl-CoA (R01179, EC 2.8.3.8). Catalysed by acetate CoA/acetoacetate CoA-transferase alpha subunit: yodS; acetate CoA/acetoacetate CoA-transferase beta subunit: yodR.
  (R)-S-Lactoylglutathione <=> (R)-Lactate. (R)-S-Lactoylglutathione + H2O <=> Glutathione + (R)-Lactate (R01736, EC 3.1.2.6). Catalysed by hydroxyacylglutathione hydrolase: yqgX (BL01575), BL02060.
  2-Keto-D-gluconic acid <=> D-Gluconic acid. D-Gluconic acid + NADP+ <=> 2-Keto-D-gluconic acid + NADPH + H+ (R01739, EC 1.1.1.215). Catalysed by glyoxylate/hydroxypyruvate/2-ketogluconate reductase: yvcT.
  O-Acetyl-L-homoserine <=> L-Homoserine. Acetyl-CoA + L-Homoserine <=> CoA + O-Acetyl-L-homoserine (R01776, EC 2.3.1.31). Catalysed by homoserine O-succinyltransferase/O-acetyltransferase: metA.
  O-Acetyl-L-homoserine <=> L-Homocysteine. O-Acetyl-L-homoserine + Thiosulfate + Thioredoxin + H+ <=> L-Homocysteine + Sulfite + Thioredoxin disulfide + Acetate (R02026). Catalysed by cystathionine gamma-synthase: yjcI.
  Imidazole-4-acetaldehyde <=> Imidazole-4-acetate. Imidazole-4-acetaldehyde + NAD+ + H2O <=> Imidazole-4-acetate + NADH + H+ (R04065, EC 1.2.1.3). Catalysed by aldehyde dehydrogenase (NAD+): dhaS, ywdH.
  D-Mannitol 1-phosphate <=> D-Fructose 6-phosphate. D-Mannitol 1-phosphate + NAD+ <=> D-Fructose 6-phosphate + NADH + H+ (R00758, EC 1.1.1.17). Catalysed by mannitol-1-phosphate 5-dehydrogenase: mtlD (BL02815).
  (S)-Lactaldehyde <=> Methylglyoxal. (S)-Lactaldehyde + NADP+ <=> Methylglyoxal + NADPH + H+ (R02260, EC 1.1.1.283). Catalysed by methylglyoxal/glyoxal reductase: ytbE (BL00471), yvgN (BL00701).
  (S)-Lactaldehyde <=> Methylglyoxal. (S)-Lactaldehyde + NAD+ <=> Methylglyoxal + NADH + H+ (R10715, EC 1.1.1.6). Catalysed by glycerol dehydrogenase: BL03089.
  Nicotinamide-beta-riboside <=> Nicotinamide. Nicotinamide-beta-riboside + Orthophosphate <=> Nicotinamide + alpha-D-Ribose 1-phosphate (R02294, EC 2.4.2.1). Catalysed by purine-nucleoside phosphorylase: punA; purine-nucleoside phosphorylase: deoD.
  Nicotinamide-beta-riboside <=> Nicotinamide D-ribonucleotide. Nicotinamide D-ribonucleotide + H2O <=> Nicotinamide-beta-riboside + Orthophosphate (R02323, EC 3.1.3.5). Catalysed by 5'-nucleotidase: yunD; 2',3'-cyclic-nucleotide 2'-phosphodiesterase / 3'-nucleotidase / 5'-nucleotidase: yfkN.
  Nicotinamide D-ribonucleotide <=> NAD+. ATP + Nicotinamide D-ribonucleotide <=> Diphosphate + NAD+ (R00137, EC 2.7.7.18). Catalysed by nicotinate-nucleotide adenylyltransferase: nadD.
  L-Rhamnose <=> L-Rhamnulose (R02437, EC 5.3.1.14). Catalysed by L-rhamnose isomerase / sugar isomerase: BL00813.
  L-Rhamnulose <=> L-Rhamnulose 1-phosphate. ATP + L-Rhamnulose <=> ADP + L-Rhamnulose 1-phosphate (R03014, EC 2.7.1.5). Catalysed by rhamnulokinase: yulC.
  Deoxycytidine <=> Deoxyuridine. Deoxycytidine + H2O <=> Deoxyuridine + Ammonia (R02485, EC 3.5.4.5). Catalysed by cytidine deaminase: BL00578, cdd.
  Deoxyuridine <=> dUMP. ATP + Deoxyuridine <=> ADP + dUMP (R02099, EC 2.7.1.21). Catalysed by thymidine kinase: tdk.
  Deoxyuridine <=> dUMP. dUMP + H2O <=> Deoxyuridine + Orthophosphate (R02102, EC 3.1.3.5). Catalysed by 5'-nucleotidase: yunD; 2',3'-cyclic-nucleotide 2'-phosphodiesterase / 3'-nucleotidase / 5'-nucleotidase: yfkN.
  Deoxyuridine <=> Uracil. Deoxyuridine + Orthophosphate <=> Uracil + 2-Deoxy-D-ribose 1-phosphate (R02484, EC 2.4.2.2, 2.4.2.1). Catalysed by pyrimidine-nucleoside phosphorylase: pdp; purine-nucleoside phosphorylase: punA; purine-nucleoside phosphorylase: deoD.
  (R)-S-Lactoylglutathione <=> Methylglyoxal. (R)-S-Lactoylglutathione <=> Glutathione + Methylglyoxal (R02530, EC 4.4.1.5). Catalysed by lactoylglutathione lyase: yyaH (BL01952), ywbC (BL03939).
  beta-D-Fructose 6-phosphate <=> alpha-D-Glucose 6-phosphate. alpha-D-Glucose 6-phosphate <=> beta-D-Fructose 6-phosphate (R02740, EC 5.3.1.9). Catalysed by glucose-6-phosphate isomerase: pgi.
  2-Deoxy-D-ribose 1-phosphate <=> 2-Deoxy-D-ribose 5-phosphate (R02749, EC 5.4.2.7). Catalysed by phosphopentomutase: BL00597, drm.
  2-Deoxy-D-ribose 5-phosphate <=> D-Glyceraldehyde 3-phosphate. 2-Deoxy-D-ribose 5-phosphate <=> D-Glyceraldehyde 3-phosphate + Acetaldehyde (R01066, EC 4.1.2.4). Catalysed by deoxyribose-phosphate aldolase: deoC (BL00229), BL02102.
  2-Deoxy-D-ribose 5-phosphate <=> Deoxyribose. 2-Deoxy-D-ribose 5-phosphate + ADP <=> Deoxyribose + ATP (R02750, EC 2.7.1.15). Catalysed by ribokinase: rbsK.
  3-Oxoacyl-[acyl-carrier protein] <=> (3R)-3-Hydroxyacyl-[acyl-carrier protein]. (3R)-3-Hydroxyacyl-[acyl-carrier protein] + NADP+ <=> 3-Oxoacyl-[acyl-carrier protein] + NADPH + H+ (R02767, EC 1.1.1.100). Catalysed by 3-oxoacyl-[acyl-carrier protein] reductase: ytkK, BL00743, ymfI, yusR, fabG, BL02426, yvaG, BL03573.
  (3R)-3-Hydroxyacyl-[acyl-carrier protein] <=> trans-2,3-Dehydroacyl-[acyl-carrier protein]. (3R)-3-Hydroxyacyl-[acyl-carrier protein] <=> trans-2,3-Dehydroacyl-[acyl-carrier protein] + H2O (R10208, EC 4.2.1.59). Catalysed by 3-hydroxyacyl-[acyl-carrier-protein] dehydratase: fabZ.
  UDP-N-acetylmuramoyl-L-alanine <=> UDP-N-acetylmuramoyl-L-alanyl-D-glutamate. ATP + UDP-N-acetylmuramoyl-L-alanine + D-Glutamate <=> ADP + Orthophosphate + UDP-N-acetylmuramoyl-L-alanyl-D-glutamate (R02783, EC 6.3.2.9). Catalysed by UDP-N-acetylmuramoylalanine--D-glutamate ligase: murD (BL02241).
  UDP-N-acetylmuramoyl-L-alanyl-gamma-D-glutamyl-L-lysine <=> UDPMurNAc(oyl-L-Ala-D-gamma-Glu-L-Lys-D-Ala-D-Ala). ATP + UDP-N-acetylmuramoyl-L-alanyl-gamma-D-glutamyl-L-lysine + D-Alanyl-D-alanine <=> ADP + Orthophosphate + UDPMurNAc(oyl-L-Ala-D-gamma-Glu-L-Lys-D-Ala-D-Ala) (R04573, EC 6.3.2.10). Catalysed by UDP-N-acetylmuramoyl-tripeptide--D-alanyl-D-alanine ligase: murF.
  UDPMurNAc(oyl-L-Ala-D-gamma-Glu-L-Lys-D-Ala-D-Ala) <=> MurAc(oyl-L-Ala-D-gamma-Glu-L-Lys-D-Ala-D-Ala)-diphospho-undecaprenol. UDPMurNAc(oyl-L-Ala-D-gamma-Glu-L-Lys-D-Ala-D-Ala) + di-trans,poly-cis-Undecaprenyl phosphate <=> UMP + MurAc(oyl-L-Ala-D-gamma-Glu-L-Lys-D-Ala-D-Ala)-diphospho-undecaprenol (R05629, EC 2.7.8.13). Catalysed by phospho-N-acetylmuramoyl-pentapeptide-transferase: mraY.
  MurAc(oyl-L-Ala-D-gamma-Glu-L-Lys-D-Ala-D-Ala)-diphospho-undecaprenol <=> Undecaprenyl-diphospho-N-acetylmuramoyl-(N-acetylglucosamine)-L-alanyl-gamma-D-glutamyl-L-lysyl-D-alanyl-D-alanine. MurAc(oyl-L-Ala-D-gamma-Glu-L-Lys-D-Ala-D-Ala)-diphospho-undecaprenol + UDP-N-acetyl-alpha-D-glucosamine <=> Undecaprenyl-diphospho-N-acetylmuramoyl-(N-acetylglucosamine)-L-alanyl-gamma-D-glutamyl-L-lysyl-D-alanyl-D-alanine + UDP (R05662, EC 2.4.1.227). Catalysed by UDP-N-acetylglucosamine--N-acetylmuramyl-(pentapeptide) pyrophosphoryl-undecaprenol N-acetylglucosamine transferase: murG.
  XTP <=> Xanthosine 5'-phosphate. XTP + H2O <=> Xanthosine 5'-phosphate + Diphosphate (R02720, EC 3.6.1.66). Catalysed by XTP/dITP diphosphohydrolase: ysnA.
  Pantetheine <=> Pantetheine 4'-phosphate. ATP + Pantetheine <=> ADP + Pantetheine 4'-phosphate (R02971, EC 2.7.1.33). Catalysed by type I pantothenate kinase: coaA; type III pantothenate kinase: yacB.
  3-Mercaptolactate <=> Mercaptopyruvate. 3-Mercaptolactate + NAD+ <=> Mercaptopyruvate + NADH + H+ (R03104, EC 1.1.1.27). Catalysed by L-lactate dehydrogenase: ldh.
  UDP-N-acetylmuramoyl-L-alanine <=> UDP-N-acetylmuramate. ATP + UDP-N-acetylmuramate + L-Alanine <=> ADP + Orthophosphate + UDP-N-acetylmuramoyl-L-alanine (R03193, EC 6.3.2.8). Catalysed by UDP-N-acetylmuramate--alanine ligase: murC (BL00050).
  O-Acetyl-L-homoserine <=> L-Cystathionine. O-Acetyl-L-homoserine + L-Cysteine <=> L-Cystathionine + Acetate (R03217, EC 2.5.1.48). Catalysed by cystathionine gamma-synthase: yjcI.
  4-Trimethylammoniobutanal <=> 4-Trimethylammoniobutanoate. 4-Trimethylammoniobutanal + NAD+ + H2O <=> 4-Trimethylammoniobutanoate + NADH + H+ (R03283, EC 1.2.1.3). Catalysed by aldehyde dehydrogenase (NAD+): dhaS, ywdH.
  2',3'-Cyclic AMP <=> 3'-AMP. 2',3'-Cyclic AMP + H2O <=> 3'-AMP (R03537, EC 3.1.4.16). Catalysed by 2',3'-cyclic-nucleotide 2'-phosphodiesterase / 3'-nucleotidase / 5'-nucleotidase: yfkN; 2',3'-cyclic-nucleotide 2'-phosphodiesterase: ymdB (BL03656).
  3'-AMP <=> Adenosine. 3'-AMP + H2O <=> Adenosine + Orthophosphate (R01562, EC 3.1.3.6). Catalysed by 2',3'-cyclic-nucleotide 2'-phosphodiesterase / 3'-nucleotidase / 5'-nucleotidase: yfkN.
  2',3'-Cyclic UMP <=> 3'-UMP. 2',3'-Cyclic UMP + H2O <=> 3'-UMP (R03538, EC 3.1.4.16). Catalysed by 2',3'-cyclic-nucleotide 2'-phosphodiesterase / 3'-nucleotidase / 5'-nucleotidase: yfkN; 2',3'-cyclic-nucleotide 2'-phosphodiesterase: ymdB.
  3'-UMP <=> Uridine. 3'-UMP + H2O <=> Uridine + Orthophosphate (R01877, EC 3.1.3.6). Catalysed by 2',3'-cyclic-nucleotide 2'-phosphodiesterase / 3'-nucleotidase / 5'-nucleotidase: yfkN.
  Carbamate <=> Carbamoyl phosphate. ATP + Carbamate <=> ADP + Carbamoyl phosphate (R01395, EC 2.7.2.2, 6.3.5.5). Catalysed by carbamate kinase: BL01102, arcC; carbamoyl-phosphate synthase large subunit: pyrAB, carB; carbamoyl-phosphate synthase small subunit: pyrAA, carA.
  D-Allose 6-phosphate <=> D-Allulose 6-phosphate (R09030, EC 5.3.1.6). Catalysed by ribose 5-phosphate isomerase B: ywlF.
  L-Selenocysteine <=> L-Alanine + Hydrogen selenide. L-Selenocysteine + Reduced acceptor <=> Hydrogen selenide + L-Alanine + Acceptor (R03599, EC 4.4.1.16). Catalysed by cysteine desulfurase / selenocysteine lyase: csd (BL02164).
  Phylloquinone <=> Phylloquinol. Phylloquinone + NADH + H+ <=> Phylloquinol + NAD+ (R03816, EC 1.6.5.2). Catalysed by NAD(P)H dehydrogenase (quinone): BL03025; NAD(P)H dehydrogenase (quinone): BL02638, yhcB; NAD(P)H dehydrogenase (quinone): BL07000.
  Glutaminyl-tRNA <=> L-Glutamyl-tRNA(Gln). Glutaminyl-tRNA + L-Glutamate + Orthophosphate + ADP <=> L-Glutamyl-tRNA(Gln) + L-Glutamine + ATP + H2O (R03905, EC 6.3.5.7). Catalysed by aspartyl-tRNA(Asn)/glutamyl-tRNA(Gln) amidotransferase subunit A: gatA (BL00601); aspartyl-tRNA(Asn)/glutamyl-tRNA(Gln) amidotransferase subunit B: gatB (BL00602); aspartyl-tRNA(Asn)/glutamyl-tRNA(Gln) amidotransferase subunit C: gatC (BL00600).
  L-Glutamyl-tRNA(Gln) <=> L-Glutamate. ATP + L-Glutamate + tRNA(Gln) <=> AMP + Diphosphate + L-Glutamyl-tRNA(Gln) (R03651, EC 6.1.1.24). Catalysed by nondiscriminating glutamyl-tRNA synthetase: gltX.
  2',3'-Cyclic CMP <=> 3'-CMP. 2',3'-Cyclic CMP + H2O <=> 3'-CMP (R03929, EC 3.1.4.16). Catalysed by 2',3'-cyclic-nucleotide 2'-phosphodiesterase / 3'-nucleotidase / 5'-nucleotidase: yfkN; 2',3'-cyclic-nucleotide 2'-phosphodiesterase: ymdB.
  3'-CMP <=> Cytidine. 3'-CMP + H2O <=> Cytidine + Orthophosphate (R02370, EC 3.1.3.6). Catalysed by 2',3'-cyclic-nucleotide 2'-phosphodiesterase / 3'-nucleotidase / 5'-nucleotidase: yfkN.
  alpha-D-Galactosyl-(1->4)-beta-D-galactosyl-(1->4)-beta-D-glucosyl-(1<->1)-ceramide <=> Lactosylceramide. alpha-D-Galactosyl-(1->4)-beta-D-galactosyl-(1->4)-beta-D-glucosyl-(1<->1)-ceramide + H2O <=> D-Galactose + Lactosylceramide (R03618, EC 3.2.1.22). Catalysed by alpha-galactosidase: melA.
  2-Methylbut-2-enoyl-CoA <=> (S)-2-Methylbutanoyl-CoA. (S)-2-Methylbutanoyl-CoA + Acceptor <=> 2-Methylbut-2-enoyl-CoA + Reduced acceptor (R03172, EC 1.3.8.1). Catalysed by butyryl-CoA dehydrogenase: acdA.
  5-Hydroxyindoleacetaldehyde <=> 5-Hydroxyindoleacetate. 5-Hydroxyindoleacetaldehyde + NAD+ + H2O <=> 5-Hydroxyindoleacetate + H+ + NADH (R04903, EC 1.2.1.3). Catalysed by aldehyde dehydrogenase (NAD+): dhaS, ywdH.
  L-Selenocysteine <=> L-Selenocystathionine. O-Phosphorylhomoserine + L-Selenocysteine <=> L-Selenocystathionine + Orthophosphate (R04944, EC 2.5.1.48). Catalysed by cystathionine gamma-synthase: yjcI.
  L-Selenocystathionine <=> Selenohomocysteine. L-Selenocystathionine + H2O <=> Selenohomocysteine + Ammonia + Pyruvate (R04941, EC 4.4.1.13). Catalysed by cysteine-S-conjugate beta-lyase: yjcJ; cysteine-S-conjugate beta-lyase: patB.
  Selenohomocysteine <=> L-Selenomethionine. Selenohomocysteine + 5-Methyltetrahydropteroyltri-L-glutamate <=> L-Selenomethionine + Tetrahydropteroyltri-L-glutamate (R09365, EC 2.1.1.13, 2.1.1.14). Catalysed by 5-methyltetrahydrofolate--homocysteine methyltransferase: metH; 5-methyltetrahydropteroyltriglutamate--homocysteine methyltransferase: metE; methionine synthase / methylenetetrahydrofolate reductase (NADH): yitJ.
  L-Selenomethionine <=> Selenomethionyl-tRNA(Met). ATP + L-Selenomethionine + tRNA(Met) <=> AMP + Diphosphate + Selenomethionyl-tRNA(Met) (R04773, EC 6.1.1.10). Catalysed by methionyl-tRNA synthetase: metS (BL00533).
  L-Selenocysteine <=> L-Selenocystathionine. O-Succinyl-L-homoserine + L-Selenocysteine <=> L-Selenocystathionine + Succinate (R04946, EC 2.5.1.48). Catalysed by cystathionine gamma-synthase: yjcI.
  2',3'-Cyclic GMP <=> Guanosine 3'-phosphate. 2',3'-Cyclic GMP + H2O <=> Guanosine 3'-phosphate (R05135, EC 3.1.4.16). Catalysed by 2',3'-cyclic-nucleotide 2'-phosphodiesterase / 3'-nucleotidase / 5'-nucleotidase: yfkN; 2',3'-cyclic-nucleotide 2'-phosphodiesterase: ymdB.
  Guanosine 3'-phosphate <=> Guanosine. Guanosine 3'-phosphate + H2O <=> Guanosine + Orthophosphate (R02148, EC 3.1.3.6). Catalysed by 2',3'-cyclic-nucleotide 2'-phosphodiesterase / 3'-nucleotidase / 5'-nucleotidase: yfkN.
  trans-3-Chloroacrylic acid <=> trans-3-Chloroallyl aldehyde. trans-3-Chloroallyl aldehyde + H2O <=> trans-3-Chloroacrylic acid + 2 H+ (R05237, EC 1.2.1.3). Catalysed by aldehyde dehydrogenase (NAD+): dhaS, ywdH.
  trans-3-Chloroallyl aldehyde <=> trans-3-Chloro-2-propene-1-ol. trans-3-Chloro-2-propene-1-ol + NAD+ <=> trans-3-Chloroallyl aldehyde + NADH + H+ (R05233, EC 1.1.1.1). Catalysed by S-(hydroxymethyl)glutathione dehydrogenase / alcohol dehydrogenase: adhB; acetaldehyde dehydrogenase / alcohol dehydrogenase: BL00199.
  cis-3-Chloroacrylic acid <=> cis-3-Chloroallyl aldehyde. cis-3-Chloroallyl aldehyde + H2O <=> cis-3-Chloroacrylic acid + 2 H+ (R05238, EC 1.2.1.3). Catalysed by aldehyde dehydrogenase (NAD+): dhaS, ywdH.
  cis-3-Chloroallyl aldehyde <=> cis-3-Chloro-2-propene-1-ol. cis-3-Chloro-2-propene-1-ol + NAD+ <=> cis-3-Chloroallyl aldehyde + NADH + H+ (R05234, EC 1.1.1.1). Catalysed by S-(hydroxymethyl)glutathione dehydrogenase / alcohol dehydrogenase: adhB; acetaldehyde dehydrogenase / alcohol dehydrogenase: BL00199.
  Chloroacetic acid <=> Chloroacetaldehyde. Chloroacetaldehyde + NAD+ + H2O <=> Chloroacetic acid + NADH + H+ (R05286, EC 1.2.1.3). Catalysed by aldehyde dehydrogenase (NAD+): dhaS, ywdH.
  Chloroacetic acid <=> Glycolate. Chloroacetic acid + H2O <=> Glycolate + Hydrochloric acid (R05287, EC 3.8.1.2). Catalysed by 2-haloacid dehalogenase: yfnB (BL02712).
  4-Chlorocatechol <=> 5-Chloro-2-hydroxymuconic semialdehyde. 4-Chlorocatechol + Oxygen <=> 5-Chloro-2-hydroxymuconic semialdehyde (R05406, EC 1.13.11.2). Catalysed by catechol 2,3-dioxygenase: yfiE.
  D-Galactarate <=> 5-Dehydro-4-deoxy-D-glucarate. D-Galactarate <=> 5-Dehydro-4-deoxy-D-glucarate + H2O (R05608, EC 4.2.1.42). Catalysed by galactarate dehydratase: garD (BL01651).
  D-Sorbitol <=> Sorbitol 6-phosphate. Protein N(pi)-phospho-L-histidine + D-Sorbitol <=> Protein histidine + Sorbitol 6-phosphate (R05820, EC 2.7.1.198). Catalysed by glucitol/sorbitol PTS system EIIA component: BL02487; glucitol/sorbitol PTS system EIIB component: BL02489; glucitol/sorbitol PTS system EIIC component: BL02490.
  Sorbitol 6-phosphate <=> D-Fructose 6-phosphate. Sorbitol 6-phosphate + NAD+ <=> D-Fructose 6-phosphate + NADH + H+ (R07133, EC 1.1.1.140). Catalysed by sorbitol-6-phosphate 2-dehydrogenase: BL02488.
  (R,R)-Tartaric acid <=> 2-Hydroxy-3-oxosuccinate. (R,R)-Tartaric acid + NAD+ <=> 2-Hydroxy-3-oxosuccinate + NADH + H+ (R06180, EC 1.1.1.93). Catalysed by tartrate dehydrogenase/decarboxylase / D-malate dehydrogenase: ycsA.
  (R)-Lipoate <=> Lipoyl-AMP. ATP + (R)-Lipoate <=> Diphosphate + Lipoyl-AMP (R07770, EC 6.3.1.20). Catalysed by lipoate---protein ligase: yhfJ.
  1D-chiro-Inositol <=> 1-Keto-D-chiro-inositol. 1D-chiro-Inositol + NAD+ <=> 1-Keto-D-chiro-inositol + NADH + H+ (R09951, EC 1.1.1.369). Catalysed by myo-inositol 2-dehydrogenase / D-chiro-inositol 1-dehydrogenase: idh.
  1-Keto-D-chiro-inositol <=> 2,4,6/3,5-Pentahydroxycyclohexanone (R09952, EC 5.3.99.11). Catalysed by 2-keto-myo-inositol isomerase: iolI (BL00238).
  scyllo-Inositol <=> 2,4,6/3,5-Pentahydroxycyclohexanone. scyllo-Inositol + NAD+ <=> 2,4,6/3,5-Pentahydroxycyclohexanone + NADH + H+ (R09953, EC 1.1.1.370). Catalysed by scyllo-inositol 2-dehydrogenase (NAD+): yisS (BL01338).
  scyllo-Inositol <=> 2,4,6/3,5-Pentahydroxycyclohexanone. scyllo-Inositol + NADP+ <=> 2,4,6/3,5-Pentahydroxycyclohexanone + NADPH + H+ (R09954, EC 1.1.1.371, 1.1.1.-). Catalysed by scyllo-inositol 2-dehydrogenase (NADP+): yvaA (BL00819); scyllo-inositol 2-dehydrogenase (NADP+): yulF (BL02522).
  Linamarin <=> Acetone cyanohydrin. Linamarin + H2O <=> Acetone cyanohydrin + beta-D-Glucose (R10040, EC 3.2.1.21). Catalysed by beta-glucosidase: BL02680; beta-glucosidase: BL01920.
  Propane-1,2-diol <=> Hydroxyacetone. Propane-1,2-diol + NAD+ <=> Hydroxyacetone + NADH + H+ (R10717, EC 1.1.1.6). Catalysed by glycerol dehydrogenase: BL03089.
  (S)-2-Aminobutanoate <=> 2-Oxobutanoate. (S)-2-Aminobutanoate + 2-Oxoglutarate <=> 2-Oxobutanoate + L-Glutamate (R10991, EC 2.6.1.42). Catalysed by branched-chain amino acid aminotransferase: BL00607, ywaA.
  (R)-Lipoate <=> Enzyme N6-(lipoyl)lysine. ATP + (R)-Lipoate + [Lipoyl-carrier protein]-L-lysine <=> Protein N6-(lipoyl)lysine + AMP + Diphosphate (R11143, EC 6.3.1.20). Catalysed by lipoate---protein ligase: yhfJ.
  Isomaltose <=> D-Glucose. Isomaltose + H2O <=> alpha-D-Glucose + D-Glucose (R01718, EC 3.2.1.10). Catalysed by oligo-1,6-glucosidase: malL.
  Acyl-[acyl-carrier protein] <=> Acyl phosphate. Acyl-[acyl-carrier protein] + Orthophosphate <=> Acyl phosphate + Acyl-carrier protein (R12240, EC 2.3.1.274). Catalysed by phosphate acyltransferase: plsX (BL02313).
  (R)-Lipoate <=> Lipoylprotein. ATP + (R)-Lipoate + Glycine cleavage system H <=> Lipoylprotein + AMP + Diphosphate (R12433, EC 6.3.1.20). Catalysed by lipoate---protein ligase: yhfJ.
  Dihydrolipoate <=> Dihydrolipoyl-AMP. ATP + Dihydrolipoate <=> Dihydrolipoyl-AMP + Diphosphate (R12434). Catalysed by lipoate---protein ligase: yhfJ.
  Daidzin <=> Daidzein. Daidzin + H2O <=> Daidzein + beta-D-Glucose (R13051, EC 3.2.1.21). Catalysed by beta-glucosidase: BL02680; beta-glucosidase: BL01920.
  Acyl-[acyl-carrier protein] + Malonyl-[acyl-carrier protein] <=> 3-Oxoacyl-[acyl-carrier protein] + CO2 + Acyl-carrier protein (R02768, EC 2.3.1.179). Catalysed by 3-oxoacyl-[acyl-carrier-protein] synthase II: fabF.

Other genes on the map
  atpB (BL03994): ATP synthase (subunit a) [K02108]
  atpF (BL03996): ATP synthase (subunit b) [K02109]
  atpE (BL07066): hypothetical protein [K02110]
  atpA (BL03998): ATP synthase (subunit alpha) [K02111; EC 7.1.2.2, 7.2.2.1]
  atpD (BL04000): ATP synthase (subunit beta) [K02112; EC 7.1.2.2, 7.2.2.1]
  atpH (BL03997): ATP synthase (subunit delta) [K02113]
  atpC (BL04001): ATP synthase (subunit epsilon) [K02114]
  atpG (BL03999): ATP synthase (subunit gamma) [K02115]
  ctaD (BL02981): cytochrome caa3 oxidase (subunit I) [K02274; EC 7.1.1.9]
  ctaC (BL02980): cytochrome caa3 oxidase (subunit II) [K02275; EC 7.1.1.9]
  ctaE (BL02982): cytochrome caa3 oxidase (subunit III) [K02276; EC 7.1.1.9]
  ctaF (BL02983): cytochrome caa3 oxidase (subunit IV) [K02277; EC 7.1.1.9]
  nagB (BL00085): N-acetylglucosamine-6-phosphate isomerase [K02564; EC 3.5.99.6]
  BL00599: N-acetylglucosamine-6-phosphate isomerase [K02564; EC 3.5.99.6]
  yjlD (BL01996): Aminotransferase, class IV YjlD [K03885; EC 1.6.5.9]
  yutJ (BL02116): putative NADH dehydrogenase YutJ [K03885; EC 1.6.5.9]
  yumB (BL03146): FAD-dependent pyridine nucleotide-disulphide oxidoreductase YumB [K03885; EC 1.6.5.9]
  qcrA (BL02762): menaquinol:cytochrome c oxidoreductase (iron-sulfur subunit) [K03886; EC 7.1.1.8]
  qcrB (BL02760): menaquinol:cytochrome c oxidoreductase (cytochrome b subunit) [K03887; EC 7.1.1.8]
  qcrC (BL05237): menaquinol:cytochrome c oxidoreductase (cytochrome b/c subunit) [K03888; EC 7.1.1.8]
  ponA (BL02732): penicillin-binding proteins,Glycosyl Transferase Family 51 [K05366; EC 2.4.99.28, 3.4.16.4]
  dacF (BL00775): penicilin binding protein (putative D-alanyl-D-alanine carboxypeptidase) [K07258; EC 3.4.16.4]
  dacB (BL01881): D-alanyl-D-alanine carboxypeptidase (penicillin-binding protein 5*) [K07258; EC 3.4.16.4]
  dacA (BL02352): D-alanyl-D-alanine carboxypeptidase (penicillin-binding protein 5) [K07258; EC 3.4.16.4]
  dacC (BL01997): penicillin-binding protein (D-alanyl-D-alanine carboxypeptidase) [K07259; EC 3.4.16.4, 3.4.21.-]
  yodJ (BL01438): putative carboxypeptidase [K07260; EC 3.4.17.14]
  spoVD (BL02237): penicillin-binding protein [K08384]
  pbpB (BL02236): penicillin-binding protein 2B [K08724]
  pbpF (BL01071): penicillin-binding protein,putative glycosyl transferase family 51 [K12555; EC 2.4.99.28, 3.4.16.4]
  pbpD (BL02536): penicillin-binding protein/Glycosyl Transferase Family 51 [K18770; EC 2.4.99.28, 3.4.16.4]
  ywhE (BL03962): Penicillin-binding protein, Glycosyl Transferase Family 51 [K21464; EC 2.4.99.28, 3.4.16.4]
  pbpA (BL03709): penicillin-binding protein 2A [K21465]
  pbpH (BL03575): Penicillin-binding Protein dimerisation domain [K21466]
  ybbE (BL02717): putative beta-lactamase YbbE [K21469; EC 3.4.16.4]

Modules complete in this genome
  Valine/isoleucine biosynthesis, pyruvate => valine / 2-oxobutanoate => isoleucine (M00019)
  Serine biosynthesis, glycerate-3P => serine (M00020)
  Cysteine biosynthesis, serine => cysteine (M00021)
  Shikimate pathway, phosphoenolpyruvate + erythrose-4P => chorismate (M00022)
  Riboflavin biosynthesis, plants and bacteria, GTP => riboflavin/FMN/FAD (M00125)
  Tetrahydrofolate biosynthesis, GTP => THF (M00126)
  C10-C20 isoprenoid biosynthesis, bacteria (M00364)
  Histidine biosynthesis, PRPP => histidine (M00026)
  Ornithine biosynthesis, glutamate => ornithine (M00028)
  De novo purine biosynthesis, PRPP + glutamine => IMP (M00048)
  Adenine ribonucleotide biosynthesis, IMP => ADP,ATP (M00049)
  Guanine ribonucleotide biosynthesis, IMP => GDP,GTP (M00050)
  Pyrimidine ribonucleotide biosynthesis, UMP => UDP/UTP,CDP/CTP (M00052)
  Deoxyribonucleotide biosynthesis, ADP/GDP/CDP/UDP => dATP/dGTP/dCTP/dUTP (M00053)
  Methionine salvage pathway (M00034)
  beta-Oxidation, acyl-CoA synthesis (M00086)
  Polyamine biosynthesis, arginine => agmatine => putrescine => spermidine (M00133)
  C1-unit interconversion, prokaryotes (M00140)
  Formaldehyde assimilation, ribulose monophosphate pathway (M00345)
  Citrate cycle, first carbon oxidation, oxaloacetate => 2-oxoglutarate (M00010)
  Citrate cycle, second carbon oxidation, 2-oxoglutarate => oxaloacetate (M00011)
  Glyoxylate cycle (M00012)
  Glycolysis, core module involving three-carbon compounds (M00002)
  Gluconeogenesis, oxaloacetate => fructose-6P (M00003)
  Pentose phosphate pathway (Pentose phosphate cycle) (M00004)
  PRPP biosynthesis, ribose-5P => PRPP (M00005)
  Pentose phosphate pathway, oxidative phase, glucose-6P => ribulose-5P (M00006)
  Glycolysis (Embden-Meyerhof pathway), glucose => pyruvate (M00001)
  NAD biosynthesis, aspartate => quinolinate => NAD (M00115)
  Menaquinone biosynthesis, chorismate (+ polyprenyl-PP) => menaquinol (M00116)
  Pantothenate biosynthesis, valine/L-aspartate => pantothenate (M00119)
  Lysine biosynthesis, acetyl-DAP pathway, aspartate => lysine (M00525)
  Pentose phosphate pathway, non-oxidative phase, fructose-6P => ribose-5P (M00007)
  Citrate cycle (TCA cycle, Krebs cycle) (M00009)
  Proline biosynthesis, glutamate => proline (M00015)
  Methionine biosynthesis, aspartate => homoserine => methionine (M00017)
  Threonine biosynthesis, aspartate => homoserine => threonine (M00018)
  Coenzyme A biosynthesis, pantothenate => CoA (M00120)
  Biotin biosynthesis, pimeloyl-ACP/CoA => biotin (M00123)
  C5 isoprenoid biosynthesis, non-mevalonate pathway (M00096)
  Assimilatory sulfate reduction, sulfate => H2S (M00176)
  Cytochrome bc1 complex respiratory unit (M00151)
  Cytochrome c oxidase, prokaryotes (M00155)
  UDP-Glc biosynthesis, Glc => UDP-Glc (M00549)
  Betaine biosynthesis, choline => betaine (M00555)
  Glycine cleavage system (M00621)
  Galactose degradation, Leloir pathway, galactose => alpha-D-glucose-1P (M00632)
  Cytochrome aa3-600 menaquinol oxidase (M00416)
  Assimilatory nitrate reduction, nitrate => ammonia (M00531)
  UDP-Gal biosynthesis, Gal => UDP-Gal (M00554)
  Isoleucine biosynthesis, threonine => 2-oxobutanoate => isoleucine (M00570)
  Galacturonate degradation, bacteria, galacturonate => pyruvate + glyceraldehyde-3P (M00631)
  F-type ATPase, prokaryotes and chloroplasts (M00157)
  Biotin biosynthesis, BioI pathway, long-chain-acyl-ACP => pimeloyl-ACP => biotin (M00573)
  Biotin biosynthesis, BioW pathway, pimelate => pimeloyl-CoA => biotin (M00577)
  Phosphate acetyltransferase-acetate kinase pathway, acetyl-CoA => acetate (M00579)
  Leucine biosynthesis, 2-oxoisovalerate => 2-oxoisocaproate (M00432)
  Fatty acid biosynthesis, initiation (M00082)
  Fatty acid biosynthesis, elongation (M00083)
  Pyruvate oxidation, pyruvate => acetyl-CoA (M00307)
  Cysteine biosynthesis, methionine => cysteine (M00609)
  Phosphatidylethanolamine (PE) biosynthesis, PA => PS => PE (M00093)
  Arginine biosynthesis, ornithine => arginine (M00844)
  Siroheme biosynthesis, glutamyl-tRNA => siroheme (M00846)
  Kanosamine biosynthesis, glucose-6P => kanosamine (M00877)
  Glycogen biosynthesis, glucose-1P => glycogen/starch (M00854)
  Lipoic acid biosynthesis, animals and bacteria, octanoyl-ACP => dihydrolipoyl-H => dihydrolipoyl-E2 (M00883)
  Molybdenum cofactor biosynthesis, GTP => molybdenum cofactor (M00880)
  Proline degradation, proline => glutamate (M00970)
  Proline metabolism (M00972)
  Heme biosynthesis, bacteria, glutamyl-tRNA => coproporphyrin III => heme (M00926)
  UDP-GlcNAc biosynthesis, prokaryotes, Fru-6P => UDP-GlcNAc (M00909)
  Pyridoxal phosphate biosynthesis, R5P + glyceraldehyde-3P + glutamine => pyridoxal-P (M00916)
  Thiamine salvage pathway, HMP/HET => TMP (M00899)
  Thiamine biosynthesis, prokaryotes, AIR (+ DXP/glycine) => TMP/TPP (M00895)
  UDP-MurNAc biosynthesis, Fru-6P => UDP-MurNAc (M00995)
  PreQ1 biosynthesis, GTP => 7-Aminomethyl-7-deazaguanine (M00988)
  Methylcitrate cycle (M00982)

Related pathways
  Glycolysis / Gluconeogenesis; Citrate cycle (TCA cycle); Pentose phosphate pathway; Pentose and glucuronate interconversions; Fructose and mannose metabolism; Galactose metabolism; Ascorbate and aldarate metabolism; Fatty acid biosynthesis; Fatty acid degradation; Ubiquinone and other terpenoid-quinone biosynthesis; Oxidative phosphorylation; Arginine biosynthesis; Purine metabolism; Pyrimidine metabolism; Alanine, aspartate and glutamate metabolism; Glycine, serine and threonine metabolism; Monobactam biosynthesis; Cysteine and methionine metabolism; Valine, leucine and isoleucine degradation; Valine, leucine and isoleucine biosynthesis; Lysine biosynthesis; Lysine degradation; Penicillin and cephalosporin biosynthesis; Arginine and proline metabolism; Carbapenem biosynthesis; Histidine metabolism; Tyrosine metabolism; Phenylalanine metabolism; Chlorocyclohexane and chlorobenzene degradation; Benzoate degradation; Tryptophan metabolism; Phenylalanine, tyrosine and tryptophan biosynthesis; Novobiocin biosynthesis; Phenazine biosynthesis; beta-Alanine metabolism; Taurine and hypotaurine metabolism; Selenocompound metabolism; Cyanoamino acid metabolism; D-Amino acid metabolism; Glutathione metabolism; Starch and sucrose metabolism; Other glycan degradation; Amino sugar and nucleotide sugar metabolism; Streptomycin biosynthesis; O-Antigen nucleotide sugar biosynthesis; O-Antigen repeat unit biosynthesis; Exopolysaccharide biosynthesis; Peptidoglycan biosynthesis; Teichoic acid biosynthesis; Glycerolipid metabolism; Inositol phosphate metabolism; Glycerophospholipid metabolism; alpha-Linolenic acid metabolism; Sphingolipid metabolism; Pyruvate metabolism; Dioxin degradation; Xylene degradation; Chloroalkane and chloroalkene degradation; Naphthalene degradation; Aminobenzoate degradation; Glyoxylate and dicarboxylate metabolism; Propanoate metabolism; Styrene degradation; Butanoate metabolism; C5-Branched dibasic acid metabolism; One carbon pool by folate; Methane metabolism; Carbon fixation by Calvin cycle; Other carbon fixation pathways; Thiamine metabolism; Riboflavin metabolism; Vitamin B6 metabolism; Nicotinate and nicotinamide metabolism; Pantothenate and CoA biosynthesis; Biotin metabolism; Lipoic acid metabolism; Folate biosynthesis; Porphyrin metabolism; Terpenoid backbone biosynthesis; Pinene, camphor and geraniol degradation; Nitrogen metabolism; Sulfur metabolism; Degradation of flavonoids; Biosynthesis of various antibiotics; Biosynthesis of various plant secondary metabolites; Biosynthesis of siderophore group nonribosomal peptides
